pyrimidine ribonucleosides salvage I in Ectocarpus
Subsystem of fwgem Ectocarpus sp6 SP, a genome-scale metabolic model of Ectocarpus. It holds 3 reactions and 13 genes.

1. Cytidine aminohydrolase
   H+ + H2O + cytidine => uridine + ammonium  (cytosol)
   Genes: (Ecto_sp6_S_contig100_723_1) or (Ecto_sp6_S_contig7_16163_1) or (Ecto_sp6_S_contig7_16163_1 and Ecto_sp6_S_contig1_371_1) or (Ecto_sp6_S_contig1_371_1) or (Ecto_sp6_S_contig50_13471_1)

2. uridine kinase
   uridine + ATP => H+ + UMP + ADP  (cytosol)
   Genes: (Ecto_sp6_S_contig9_18157_1) or (Ecto_sp6_S_contig16_4586_1) or (Ecto_sp6_S_contig1_348_1) or (Ecto_sp6_S_contig21_6520_1) or (Ecto_sp6_S_contig129_2626_1) or (Ecto_sp6_S_contig8_17134_1) or (Ecto_sp6_S_contig9_18035_1) or (Ecto_sp6_S_contig3_9108_1) or (Ecto_sp6_S_contig26_7924_1)

3. uridine kinase
   cytidine + ATP => CMP + ADP + H+  (cytosol)
   Genes: (Ecto_sp6_S_contig26_7924_1) or (Ecto_sp6_S_contig16_4586_1) or (Ecto_sp6_S_contig9_18035_1) or (Ecto_sp6_S_contig8_17134_1) or (Ecto_sp6_S_contig129_2626_1) or (Ecto_sp6_S_contig3_9108_1) or (Ecto_sp6_S_contig21_6520_1) or (Ecto_sp6_S_contig1_348_1) or (Ecto_sp6_S_contig9_18157_1)